One subsystem of Path2Models BMID000000141570, a genome-scale metabolic model of Methylobacterium nodulans (strain ORS2060 / LMG 21967): 4 reactions and 1 gene.
The model assigns no subsystems; reactions are grouped by the KEGG pathway of their KEGG reaction, so a group may be only a fragment of its pathway. Arrows are two-way because the pipeline did not curate directions.

reaction | equation | compartment | EC | gene rule | PMID
R06883 | H2O + 1,2-bis(4-hydroxyphenyl)propan-2-ol + NAD(+) <-> H(+) + NADH(2-) + bisphenol A + dioxygen | intracellular | 1.14.-.- | Mnod_1189 | -
R06888 | H2O + 2,3-Bis(4-hydroxyphenyl)-1,2-propanediol + NAD(+) <-> H(+) + NADH(2-) + 2,2-bis(4-hydroxyphenyl)-1-propanol + dioxygen | intracellular | 1.14.-.- | Mnod_1189 | -
R09102 | Bis(4-hydroxyphenyl)methane <-> Bis(4-hydroxyphenyl)methanol | intracellular | 1.14.-.- | Mnod_1189 | -
R09104 | 4,4'-Dihydroxybenzophenone <-> 4-Hydroxyphenyl-4-hydroxybenzoate | intracellular | 1.14.-.- | Mnod_1189 | -

Subsystem: Bisphenol degradation